Murein Recycling in Clostridium aceticum DSM 1496
Subsystem of EMBL GEMs Clostridium aceticum DSM 1496, a genome-scale metabolic model of Clostridium aceticum DSM 1496. It holds 9 reactions and 7 genes.
The model file names no subsystems; reactions are grouped by the subsystem or pathway that their identifiers have in BiGG, VMH, KEGG or MetaCyc, so a group may be only a fragment of its pathway.

reaction | equation | compartment | EC | gene rule | PMID
Murein D,D-endopeptidase (murein4px4p) (periplasm) | H2O + Two disacharide linked murein units, tetrapeptide corsslinked tetrapeptide (A2pm->D-ala) (middle of chain) → Two linked disacharide tetrapeptide murein units (uncrosslinked, middle of chain) | periplasm | - | - | -
Murein lytic transglycosylase (murein4p4p) (periplasm) | Two linked disacharide tetrapeptide murein units (uncrosslinked, middle of chain) → 2 N-Acetyl-D-glucosamine(anhydrous)N-Acetylmuramyl-tetrapeptide | periplasm | - | WP_044823811.1 or WP_082058135.1 | -
N-Acetyl-D-glucosamine(anhydrous)N-Acetylmuramyl-tetrapeptide amidase (periplasm) | N-Acetyl-D-glucosamine(anhydrous)N-Acetylmuramyl-tetrapeptide + H2O → L-alanine-D-glutamate-meso-2,6-diaminoheptanedioate-D-alanine + N-Acetyl-D-glucosamine(anhydrous)N-Acetylmuramic acid | periplasm | - | WP_044823018.1 | -
Tetrapeptide L,D-carboxypeptidase (periplasm) | L-alanine-D-glutamate-meso-2,6-diaminoheptanedioate-D-alanine + H2O → L-alanine-D-glutamate-meso-2,6-diaminoheptanedioate + D-Alanine | periplasm | - | - | -
Murein L,D-endopeptidase (murein3px3p) (periplasm) | H2O + Two disacharide linked murein units, tripeptide crosslinked tripeptide (A2pm->A2pm) (middle of chain) → Two linked disacharide tripeptide murein units (uncrosslinked, middle of chain) | periplasm | - | WP_044824336.1 or WP_044825656.1 or WP_044825657.1 or WP_044825897.1 | -
Murein lytic transglycosylase (murein3p3p) (periplasm) | Two linked disacharide tripeptide murein units (uncrosslinked, middle of chain) → 2 N-Acetyl-D-glucosamine(anhydrous)N-Acetylmuramyl-tripeptide | periplasm | - | WP_044823811.1 or WP_082058135.1 | -
N-Acetyl-D-glucosamine(anhydrous)N-Acetylmuramyl-tripeptide amidase (periplasm) | N-Acetyl-D-glucosamine(anhydrous)N-Acetylmuramyl-tripeptide + H2O → L-alanine-D-glutamate-meso-2,6-diaminoheptanedioate + N-Acetyl-D-glucosamine(anhydrous)N-Acetylmuramic acid | periplasm | - | WP_044823018.1 | -
Murein L,D-endopeptidase (murein5px3p) (periplasm) | H2O + Two disacharide linked murein units, pentapeptide corsslinked tripeptide (A2pm->A2pm) (middle of chain) → Two linked disacharide pentapeptide and tripeptide murein units (uncrosslinked, middle of chain) | periplasm | - | WP_044824336.1 or WP_044825656.1 or WP_044825657.1 or WP_044825897.1 | -
Murein lytic transglycosylase (murein4p3p) (periplasm) | Two linked disacharide tetrapeptide and tripeptide murein units (uncrosslinked, middle of chain) → N-Acetyl-D-glucosamine(anhydrous)N-Acetylmuramyl-tripeptide + N-Acetyl-D-glucosamine(anhydrous)N-Acetylmuramyl-tetrapeptide | periplasm | - | WP_044823811.1 or WP_082058135.1 | -